Organism: Bos taurus
Category: Metabolic

Summary:
A triglyceride (TG, triacylglycerol, TAG, or triacylglyceride) is an ester derived from glycerol and three fatty acids. Triglycerides are the main constituents of body fat in humans and other animals, as well as vegetable fat. They are also present in the blood to enable the bidirectional transference of adipose fat and blood glucose from the liver, and are a major component of human skin oils (Wikipedia). De novo biosynthesis of triglycerides is also known as the phosphatidic acid pathway, and it is mainly associated with the liver and adipose tissue. All membrane-localized enzymes are coloured dark green in the image. First, dihydroxyacetone phosphate (or glycerone phosphate) from glycolysis is used by the cytosolic enzyme glycerol-3-phosphate dehydrogenase [NAD(+)] to synthesize sn-glycerol 3-phosphate. Second, the mitochondrial outer membrane enzyme glycerol-3-phosphate acyltransferase esterifies an acyl-group to the sn-1 position of sn-glycerol 3-phosphate to form 1-acyl-sn-glycerol 3-phosphate (lysophosphatidic acid or LPA). The next three steps are localized to the endoplasmic reticulum membrane. The enzyme 1-acyl-sn-glycerol-3-phosphate acyltransferase converts LPA into phosphatidic acid (1,2-diacyl-sn-glycerol 3-phosphate) by esterifying an acyl-group to the sn-2 position of the glycerol backbone. Next, magnesium-dependent phosphatidate phosphatase catalyzes the conversion of phosphatidic acid into diacylglycerol. Last, the enzyme diacylglycerol O-acyltransferase synthesizes triacylglycerol from diacylglycerol and a fatty acyl-CoA.

Proteins:
Glycerol-3-phosphate dehydrogenase [NAD(+)], cytoplasmic (GPD1, Q5EA88); Dihydroxyacetone phosphate acyltransferase (GNPAT, A4IF87); Lipin 1 (LPIN1, E1BPE8); Diacylglycerol O-acyltransferase 1 (DGAT1, Q8MK44); 1-acyl-sn-glycerol-3-phosphate acyltransferase alpha (AGPAT1, Q95JH2)

Metabolites:
Anteisoheneicosanoyl-CoA; Coenzyme A; DG(20:0/a-21:0/0:0); Dihydroxyacetone phosphate; Eicosanoyl-CoA; Glycerol 3-phosphate; Hydrogen Ion; Isotridecanoyl-CoA; LPA(20:0/0:0); NAD; NADH; PA(20:0/a-21:0); Phosphate; TG(20:0/a-21:0/i-13:0); Water

Reactions and transport:
1. NADH + Dihydroxyacetone phosphate + Hydrogen Ion => NAD + Glycerol 3-phosphate; catalysed by Glycerol-3-phosphate dehydrogenase [NAD(+)], cytoplasmic (GPD1)
2. Eicosanoyl-CoA + Glycerol 3-phosphate => Coenzyme A + LPA(20:0/0:0); catalysed by Dihydroxyacetone phosphate acyltransferase (GNPAT)
3. Transport: LPA(20:0/0:0) [Mitochondrial Outer Membrane] => LPA(20:0/0:0) [Endoplasmic Reticulum Membrane]
4. LPA(20:0/0:0) + Anteisoheneicosanoyl-CoA => Coenzyme A + PA(20:0/a-21:0); catalysed by 1-acyl-sn-glycerol-3-phosphate acyltransferase alpha (AGPAT1)
5. Water + PA(20:0/a-21:0) => DG(20:0/a-21:0/0:0) + Phosphate; catalysed by Lipin 1 (LPIN1)
6. Isotridecanoyl-CoA + DG(20:0/a-21:0/0:0) => Coenzyme A + TG(20:0/a-21:0/i-13:0); catalysed by Diacylglycerol O-acyltransferase 1 (DGAT1)

Linked pathways:
Glycolysis via Dihydroxyacetone phosphate

Pathway: De Novo Triacylglycerol Biosynthesis TG(20:0/a-21:0/i-13:0) (SMP0109334, PW110377)